2702.152 (emmamglass/bacterialvaginosis_interactions): Riboflavin metabolism
Organism: Gardnerella vaginalis
4 reactions and 3 genes.
The model file names no subsystems; reactions are grouped by the subsystem or pathway that their identifiers have in BiGG, VMH, KEGG or MetaCyc, so a group may be only a fragment of its pathway.
Gene identifiers with a prefix, such as gvh:HMPREF9231_1208, appear to be sequence matches in KEGG and can belong to other species.

- Riboflavin + ATP ⇌ FMN + ADP in the cytosol. ATP:riboflavin 5'-phosphotransferase (EC 2.7.1.26), encoded by gvh:HMPREF9231_1208 or sbr:SY1_23010.
- ATP + FMN → FAD + PPi in the cytosol. ATP:FMN adenylyltransferase (EC 2.7.7.2), encoded by gvh:HMPREF9231_1208 or sbr:SY1_23010.
- 5-Amino-6--5-phosphoribitylaminouracil + H2O → 4--1-D-Ribitylamino-5-aminouracil + Phosphate in the cytosol. 5-amino-6-(5-phosphoribitylamino)uracil phosphatase (EC 3.1.3.-, 3.1.3.104), encoded by clt:CM240_0372.
- FAD + H2O → FMN + AMP + 2 H+ in the cytosol. FAD nucleotidohydrolase (EC 3.6.1.18, 3.6.1.9), no gene assigned.